837.83 (emmamglass/reconstructor): Lipopolysaccharide biosynthesis
Organism: Porphyromonas gingivalis
14 reactions and 15 genes.
The model file names no subsystems; reactions are grouped by the subsystem or pathway that their identifiers have in BiGG, VMH, KEGG or MetaCyc, so a group may be only a fragment of its pathway.
The model names genes by KEGG entries, such as pgi:PG_1778. These are probably homologs, not this organism's own genes.

- H2O + UDP-2,3-bis(3-hydroxytetradecanoyl)glucosamine => 2 H+ + UMP + Lipid X in the cytosol. Udp-2,3-Diacylglucosamine Pyrophosphatase (EC 3.6.1.54), encoded by pgi:PG_1778.
- UDP-2,3-bis(3-hydroxytetradecanoyl)glucosamine + Lipid X <=> Lipid A disaccharide + UDP in the cytosol. Udp-2,3-Bis(3-Hydroxytetradecanoyl)Glucosamine:2,3-Bis-(3-Hydroxytetradecanoyl)-Alpha-D-Glucosaminyl-1-Phosphate 2,3-Bis(3-Hydroxytetradecanoyl)-Glucosaminyltransferase (EC 2.4.1.182), encoded by bacc:BRDCF_p905 or pgi:PG_2162.
- ATP + Lipid A disaccharide <=> Lipid IV(A) + ADP + H+ in the cytosol. Lipid-A 4'-Kinase (EC 2.7.1.130), encoded by pgi:PG_0638.
- CMP-KDO + Lipid IV(A) <=> KDO-lipid IV(A) + CMP + H+ in the cytosol. Cmp-3-Deoxy-D-Manno-Oct-2-Ulosonate:Lipid Iva 3-Deoxy-D-Manno-Oct-2-Ulosonate Transferase (EC 2.4.99.12), encoded by pgi:PG_1565.
- KDO-lipid IV(A) + ATP <=> 4-O-Phospho-alpha-Kdo-(2->6)-lipid IVA + ADP + H+ in the cytosol. Atp:(Kdo)-Lipid Iva 3-Deoxy-Alpha-D-Manno-Oct-2-Ulopyranose 4-Phosphotransferase (EC 2.7.1.166), encoded by pace:A6070_05095.
- CMP-KDO + KDO-lipid IV(A) <=> kdo2-lipid iva + CMP + H+ in the cytosol. Cmp-3-Deoxy-D-Manno-Oct-2-Ulosonate:(Kdo)-Lipid Iva 3-Deoxy-D-Manno-Oct-2-Ulosonate Transferase (EC 2.4.99.13), encoded by pgi:PG_1565.
- kdo2-lipid iva + Dodecanoyl-ACP <=> Lauroyl-KDO2-lipid IV(A) + ACP in the cytosol. LAUROYLACYLTRAN-RXN (EC 2.3.1.-, 2.3.1.241), encoded by pgi:PG_2222.
- kdo2-lipid a + ACP <=> Lauroyl-KDO2-lipid IV(A) + Myristoyl-ACP in the cytosol. Endotoxin Synthesis (myristoyl transferase) (EC 2.3.1.-), encoded by btrh:F543_17070.
- UDP-N-acetylglucosamine + H+ + HMA <=> UDP-3-O-(beta-hydroxymyristoyl)-N-acetylglucosamine + ACP in the cytosol. (R)-3-Hydroxytetradecanoly-[Acyl-Carrier-Protein]:Udp-N-Acetyl-Glucosamine 3-O-(3-Hydroxytetradecanoyl)Transferase (EC 2.3.1.129), encoded by pgn:PGN_2018.
- UDP-3-O-(beta-hydroxymyristoyl)-N-acetylglucosamine + H2O <=> UDP-3-O-(beta-hydroxymyristoyl)-D-glucosamine + Acetate in the cytosol. LpxC deacetylase (EC 3.5.1.108), encoded by pgi:PG_0071.
- UDP-2,3-bis(3-hydroxytetradecanoyl)glucosamine + ACP <=> UDP-3-O-(beta-hydroxymyristoyl)-D-glucosamine + HMA in the cytosol. (3R)-3-Hydroxymyristoyl-[Acyl-Carrier Protein]:Udp-3-O-[(3R)-3-Hydroxymyristoyl]-Alpha-D-Glucosamine N-Acetyltransferase (EC 2.3.1.191), encoded by pgi:PG_0072.
- H2O + Phosphoenolpyruvate + D-Arabinose5-phosphate => Phosphate + 3-Deoxy-D-manno-octulosonate8-phosphate in the cytosol. 2-Dehydro-3-deoxy-D-octonate-8-phosphate (EC 2.5.1.55, 4.1.2.16), encoded by pgi:PG_1743.
- 3-Deoxy-D-manno-octulosonate8-phosphate + H2O => KDO + Phosphate in the cytosol. 3-Deoxy-Manno-Octulosonate-8-Phosphatase (EC 3.1.3.45), encoded by pgi:PG_0658.
- CTP + KDO => CMP-KDO + PPi + H+ in the cytosol. CTP:3-deoxy-D-manno-octulosonate cytidylyltransferase (EC 2.7.7.38), encoded by lyj:FKV23_08795 or pgi:PG_1815.